A KEGG organism pathway
Organism: Juglans regia (English walnut) (Eukaryotes > Plants > Eudicots > Walnut family)
Derived from the reference map by orthology, which does not show that the pathway is active here.

Reaction sequence 1:
Step 1: ADP => dADP. dADP + Thioredoxin disulfide + H2O <=> Thioredoxin + ADP (R02017, EC 1.17.4.1). Catalysed by ribonucleoside-diphosphate reductase subunit M1: 108980341, 109009987, 109011399; ribonucleoside-diphosphate reductase subunit M2: 108987034, 109005903, 109021887.
Step 2: dADP <=> dATP. ATP + dADP <=> ADP + dATP (R01137, EC 2.7.4.6). Catalysed by nucleoside-diphosphate kinase: 108986589, 108987139, 108990044, 108993788.
Step 3: New starting compound: GDP => dGDP. dGDP + Thioredoxin disulfide + H2O <=> GDP + Thioredoxin (R02019, EC 1.17.4.1). Catalysed by ribonucleoside-diphosphate reductase subunit M1: 108980341, 109009987, 109011399; ribonucleoside-diphosphate reductase subunit M2: 108987034, 109005903, 109021887.
Step 4: dGDP <=> dGTP. ATP + dGDP <=> ADP + dGTP (R01857, EC 2.7.4.6). Catalysed by nucleoside-diphosphate kinase: 108986589, 108987139, 108990044, 108993788.
Step 5: New starting compound: CDP => dCDP. dCDP + Thioredoxin disulfide + H2O <=> Thioredoxin + CDP (R02024, EC 1.17.4.1). Catalysed by ribonucleoside-diphosphate reductase subunit M1: 108980341, 109009987, 109011399; ribonucleoside-diphosphate reductase subunit M2: 108987034, 109005903, 109021887.
Step 6: dCDP <=> dCTP. ATP + dCDP <=> ADP + dCTP (R02326, EC 2.7.4.6). Catalysed by nucleoside-diphosphate kinase: 108986589, 108987139, 108990044, 108993788.
Step 7: New starting compound: UDP <=> dUDP. dUDP + Thioredoxin disulfide + H2O <=> Thioredoxin + UDP (R02018, EC 1.17.4.1). Catalysed by ribonucleoside-diphosphate reductase subunit M1: 108980341, 109009987, 109011399; ribonucleoside-diphosphate reductase subunit M2: 108987034, 109005903, 109021887.
Step 8: dUDP <=> dUTP. ATP + dUDP <=> ADP + dUTP (R02331, EC 2.7.4.6). Catalysed by nucleoside-diphosphate kinase: 108986589, 108987139, 108990044, 108993788.

Reaction sequence 2:
Step 1: UDP <=> dUDP. Reaction R02018 (108980341, 109009987, 109011399, 108987034, 109005903, 109021887), as in step 7 of reaction sequence 1.
Step 2: dUDP <=> dUTP. Reaction R02331 (108986589, 108987139, 108990044, 108993788), as in step 8 of reaction sequence 1.
Step 3: dUTP => dUMP. dUTP + H2O <=> dUMP + Diphosphate (R02100, EC 3.6.1.23). Catalysed by dUTP diphosphatase: 108995523.
Step 4: dUMP => dTMP. dUMP + 5,10-Methylenetetrahydrofolate <=> Dihydrofolate + dTMP (R02101, EC 2.1.1.45). Catalysed by dihydrofolate reductase / thymidylate synthase: 108983433, 108986993, 108991352.
Step 5: dTMP => dTDP. ATP + dTMP <=> ADP + dTDP (R02094, EC 2.7.4.9). Catalysed by dTMP kinase: 108987656, 109000982.
Step 6: dTDP <=> dTTP. ATP + dTDP <=> ADP + dTTP (R02093, EC 2.7.4.6). Catalysed by nucleoside-diphosphate kinase: 108986589, 108987139, 108990044, 108993788.

Reaction sequence 3:
Step 1: IMP => Xanthosine 5'-phosphate. IMP + NAD+ + H2O <=> Xanthosine 5'-phosphate + NADH + H+ (R01130, EC 1.1.1.205). Catalysed by IMP dehydrogenase: 108998973.
Step 2: Xanthosine 5'-phosphate => GMP. ATP + Xanthosine 5'-phosphate + Ammonia <=> AMP + Diphosphate + GMP (R01230, EC 6.3.5.2). Catalysed by GMP synthase (glutamine-hydrolysing): 109014469. Alternatively: ATP + Xanthosine 5'-phosphate + L-Glutamine + H2O <=> AMP + Diphosphate + GMP + L-Glutamate (R01231, EC 6.3.5.2). Catalysed by GMP synthase (glutamine-hydrolysing): 109014469.
Step 3: GMP <=> GDP. ATP + GMP <=> ADP + GDP (R00332, EC 2.7.4.8). Catalysed by guanylate kinase: 108980397, 108995074, 109022206.
Step 4: GDP <=> GTP. ATP + GDP <=> ADP + GTP (R00330, EC 2.7.4.6). Catalysed by nucleoside-diphosphate kinase: 108986589, 108987139, 108990044, 108993788.

Reaction sequence 4:
Step 1: UMP <=> UDP. ATP + UMP <=> ADP + UDP (R00158, EC 2.7.4.14, 2.7.4.22). Catalysed by uridylate kinase: 108990484; UMP-CMP kinase: 108987390, 108989674, 109008033.
Step 2: UDP <=> UTP. ATP + UDP <=> ADP + UTP (R00156, EC 2.7.4.6). Catalysed by nucleoside-diphosphate kinase: 108986589, 108987139, 108990044, 108993788.
Step 3: UTP => CTP. ATP + UTP + Ammonia <=> ADP + Orthophosphate + CTP (R00571, EC 6.3.4.2). Catalysed by CTP synthase: 108988816, 108994151, 108998301, 109009054, 109019908, 109021467. Alternatively: ATP + UTP + L-Glutamine + H2O <=> ADP + Orthophosphate + CTP + L-Glutamate (R00573, EC 6.3.4.2). Catalysed by CTP synthase: 108988816, 108994151, 108998301, 109009054, 109019908, 109021467.
Step 4: CTP <=> CDP. ATP + CDP <=> ADP + CTP (R00570, EC 2.7.4.6). Catalysed by nucleoside-diphosphate kinase: 108986589, 108987139, 108990044, 108993788.

Reaction sequence 5:
Step 1: IMP => N6-(1,2-Dicarboxyethyl)-AMP. GTP + IMP + L-Aspartate <=> GDP + Orthophosphate + N6-(1,2-Dicarboxyethyl)-AMP (R01135, EC 6.3.4.4). Catalysed by adenylosuccinate synthase: 109007221.
Step 2: N6-(1,2-Dicarboxyethyl)-AMP => AMP. N6-(1,2-Dicarboxyethyl)-AMP <=> Fumarate + AMP (R01083, EC 4.3.2.2). Catalysed by adenylosuccinate lyase: 109007046, 109013419.
Step 3: AMP <=> ADP. ATP + AMP <=> 2 ADP (R00127, EC 2.7.4.3). Catalysed by adenylate kinase: 108983966, 108987660, 108992092, 108994402, 108999611, 109001085, 109002999, 109012837, 109014551, 109019734, 118343648; adenylate kinase: 108989602.
Step 4: ADP <=> ATP. ATP + NDP <=> ADP + Nucleoside triphosphate (R00331, EC 2.7.4.6). Catalysed by nucleoside-diphosphate kinase: 108986589, 108987139, 108990044, 108993788.

Reaction sequence 6 (genes listed for only part of it):
Step 1: AMP => IMP. AMP + H2O <=> IMP + Ammonia (R00181, EC 3.5.4.6). Catalysed by AMP deaminase: 108983447, 108994905.
Step 2: IMP => Inosine. IMP + H2O <=> Inosine + Orthophosphate (R01126, EC 3.1.3.5). Catalysed by 5'/3'-nucleotidase: 108991725, 109009475, 109011733, 109018719.
Step 3: From the substrate of step 1: AMP => Adenosine. AMP + H2O <=> Adenosine + Orthophosphate (R00183, EC 3.1.3.5). Catalysed by 5'/3'-nucleotidase: 108991725, 109009475, 109011733, 109018719.
Step 4: Adenosine => Inosine. Reaction R01560. No gene is listed for this step.
Step 5: Inosine <=> Hypoxanthine. Reaction R01863. No gene is listed for this step.
Step 6: Hypoxanthine => Xanthine. Hypoxanthine + NAD+ + H2O <=> Xanthine + NADH + H+ (R01768, EC 1.17.1.4). Catalysed by xanthine dehydrogenase/oxidase: 109003655. Alternatively: Hypoxanthine + Oxygen + H2O <=> Xanthine + Hydrogen peroxide (R01769, EC 1.17.3.2). Catalysed by xanthine dehydrogenase/oxidase: 109003655.
Step 7: Xanthine => Urate. Xanthine + NAD+ + H2O <=> Urate + NADH + H+ (R02103, EC 1.17.1.4). Catalysed by xanthine dehydrogenase/oxidase: 109003655. Alternatively: Xanthine + H2O + Oxygen <=> Urate + Hydrogen peroxide (R02107, EC 1.17.3.2). Catalysed by xanthine dehydrogenase/oxidase: 109003655.

Further reactions:
- GMP => Guanosine. GMP + H2O <=> Guanosine + Orthophosphate (R01227, EC 3.1.3.5). Catalysed by 5'/3'-nucleotidase: 108991725, 109009475, 109011733, 109018719.
- ADP => AMP. ADP + H2O <=> AMP + Orthophosphate (R00122, EC 3.6.1.5). Catalysed by apyrase: 108988782, 109014015; apyrase: 109010565.
- Adenine <=> AMP. AMP + Diphosphate <=> Adenine + 5-Phospho-alpha-D-ribose 1-diphosphate (R00190, EC 2.4.2.7). Catalysed by adenine phosphoribosyltransferase: 108981946, 108992193, 109011461, 109013120, 109013980.
- Hypoxanthine => IMP. IMP + Diphosphate <=> Hypoxanthine + 5-Phospho-alpha-D-ribose 1-diphosphate (R01132, EC 2.4.2.8). Catalysed by hypoxanthine phosphoribosyltransferase: 109011377.
- GDP => GMP. GDP + H2O <=> GMP + Orthophosphate (R00328, EC 3.6.1.5). Catalysed by apyrase: 108988782, 109014015; apyrase: 109010565.
- dGMP => Deoxyguanosine. dGMP + H2O <=> Deoxyguanosine + Orthophosphate (R01968, EC 3.1.3.5, 3.1.3.89). Catalysed by 5'/3'-nucleotidase: 108991725, 109009475, 109011733, 109018719; 5'-deoxynucleotidase: 109000716, 109003814.
- Guanine => GMP. GMP + Diphosphate <=> Guanine + 5-Phospho-alpha-D-ribose 1-diphosphate (R01229, EC 2.4.2.8). Catalysed by hypoxanthine phosphoribosyltransferase: 109011377.
- dGMP <=> dGDP. ATP + dGMP <=> ADP + dGDP (R02090, EC 2.7.4.8). Catalysed by guanylate kinase: 108980397, 108995074, 109022206.
- CDP => CMP. CDP + H2O <=> CMP + Orthophosphate (R00514, EC 3.6.1.5). Catalysed by apyrase: 108988782, 109014015; apyrase: 109010565.
- Uracil => UMP. UMP + Diphosphate <=> Uracil + 5-Phospho-alpha-D-ribose 1-diphosphate (R00966, EC 2.4.2.9). Catalysed by uracil phosphoribosyltransferase: 108990697, 109020472.
- UMP => Uridine. UMP + H2O <=> Uridine + Orthophosphate (R00963, EC 3.1.3.5). Catalysed by 5'/3'-nucleotidase: 108991725, 109009475, 109011733, 109018719.
- Uridine => UMP. ATP + Uridine <=> ADP + UMP (R00964, EC 2.7.1.48). Catalysed by uridine kinase: 108979064, 108981648, 108982808, 108985711, 108986688, 108992088, 108993608, 108994348, 108994838, 109003806.
- Uridine => UMP. GTP + Uridine <=> GDP + UMP (R00968, EC 2.7.1.48). Catalysed by uridine kinase: 108979064, 108981648, 108982808, 108985711, 108986688, 108992088, 108993608, 108994348, 108994838, 109003806.
- Uridine => Uracil. Uridine + H2O <=> Uracil + D-Ribose (R01080, EC 3.2.2.3). Catalysed by uridine nucleosidase: 108981116, 109005035, 109009305.
- CMP => Cytidine. CMP + H2O <=> Cytidine + Orthophosphate (R00511, EC 3.1.3.5, 3.1.3.91). Catalysed by 5'/3'-nucleotidase: 108991725, 109009475, 109011733, 109018719; 7-methylguanosine nucleotidase: 109019929.
- Cytidine => CMP. ATP + Cytidine <=> ADP + CMP (R00513, EC 2.7.1.48). Catalysed by uridine kinase: 108979064, 108981648, 108982808, 108985711, 108986688, 108992088, 108993608, 108994348, 108994838, 109003806.
- CMP <=> CDP. ATP + CMP <=> ADP + CDP (R00512, EC 2.7.4.14). Catalysed by UMP-CMP kinase: 108987390, 108989674, 109008033.
- Cytidine => CMP. GTP + Cytidine <=> GDP + CMP (R00517, EC 2.7.1.48). Catalysed by uridine kinase: 108979064, 108981648, 108982808, 108985711, 108986688, 108992088, 108993608, 108994348, 108994838, 109003806.
- Cytidine => Uridine. Cytidine + H2O <=> Uridine + Ammonia (R01878, EC 3.5.4.5). Catalysed by cytidine deaminase: 109009754.
- dCTP => dCMP. dCTP + H2O <=> dCMP + Diphosphate (R01668, EC 3.6.1.12). Catalysed by dCTP diphosphatase: 108987684, 108991197, 108996200, 109010564, 109011531, 109011532, 109011533, 109017696, 109019411, 109020279.
- dCMP => dUMP. dCMP + H2O <=> dUMP + Ammonia (R01663, EC 3.5.4.12). Catalysed by dCMP deaminase: 108995380.
- dUMP => dUDP. ATP + dUMP <=> ADP + dUDP (R02098, EC 2.7.4.9). Catalysed by dTMP kinase: 108987656, 109000982.
- dUMP => Deoxyuridine. dUMP + H2O <=> Deoxyuridine + Orthophosphate (R02102, EC 3.1.3.5, 3.1.3.89). Catalysed by 5'/3'-nucleotidase: 108991725, 109009475, 109011733, 109018719; 5'-deoxynucleotidase: 109000716, 109003814.
- Deoxyuridine => dUMP. ATP + Deoxyuridine <=> ADP + dUMP (R02099, EC 2.7.1.21). Catalysed by thymidine kinase: 108996815, 109012629.
- dCMP => Deoxycytidine. dCMP + H2O <=> Deoxycytidine + Orthophosphate (R01664, EC 3.1.3.5, 3.1.3.89). Catalysed by 5'/3'-nucleotidase: 108991725, 109009475, 109011733, 109018719; 5'-deoxynucleotidase: 109000716, 109003814.
- dCMP <=> dCDP. ATP + dCMP <=> ADP + dCDP (R01665, EC 2.7.4.14). Catalysed by UMP-CMP kinase: 108987390, 108989674, 109008033.
- Deoxycytidine => Deoxyuridine. Deoxycytidine + H2O <=> Deoxyuridine + Ammonia (R02485, EC 3.5.4.5). Catalysed by cytidine deaminase: 109009754.
- dTMP => Thymidine. dTMP + H2O <=> Thymidine + Orthophosphate (R01569, EC 3.1.3.5, 3.1.3.89). Catalysed by 5'/3'-nucleotidase: 108991725, 109009475, 109011733, 109018719; 5'-deoxynucleotidase: 109000716, 109003814.
- Thymidine => dTMP. ATP + Thymidine <=> ADP + dTMP (R01567, EC 2.7.1.21). Catalysed by thymidine kinase: 108996815, 109012629.
- dTDP => dTMP. dTDP + H2O <=> dTMP + Orthophosphate (R02092, EC 3.6.1.5). Catalysed by apyrase: 108988782, 109014015; apyrase: 109010565.
- dTTP => dTDP. dTTP + H2O <=> dTDP + Orthophosphate (R02095, EC 3.6.1.5). Catalysed by apyrase: 108988782, 109014015; apyrase: 109010565.
- dTTP => dTMP. dTTP + H2O <=> dTMP + Diphosphate (R11323, EC 3.6.1.9). Catalysed by ectonucleotide pyrophosphatase/phosphodiesterase family member 1/3: 109009725.
- Adenosine <=> AMP. ATP + Adenosine <=> ADP + AMP (R00185, EC 2.7.1.20). Catalysed by adenosine kinase: 109008967.
- Xanthine => Xanthosine 5'-phosphate. Xanthosine 5'-phosphate + Diphosphate <=> Xanthine + 5-Phospho-alpha-D-ribose 1-diphosphate (R02142, EC 2.4.2.8). Catalysed by hypoxanthine phosphoribosyltransferase: 109011377.
- Xanthosine 5'-phosphate => Xanthosine. Xanthosine 5'-phosphate + H2O <=> Xanthosine + Orthophosphate (R02719, EC 3.1.3.5). Catalysed by 5'/3'-nucleotidase: 108991725, 109009475, 109011733, 109018719.
- ATP => ADP. ATP + H2O <=> ADP + Orthophosphate (R00086, EC 3.6.1.15, 3.6.1.5). Catalysed by apyrase: 108988782, 109014015; nucleoside-triphosphatase: 109015965; apyrase: 109010565.
- ATP => AMP. ATP + H2O <=> AMP + Diphosphate (R00087, EC 3.6.1.9). Catalysed by ectonucleotide pyrophosphatase/phosphodiesterase family member 1/3: 109009725.
- GTP => GDP. GTP + H2O <=> GDP + Orthophosphate (R00335, EC 3.6.1.5). Catalysed by apyrase: 108988782, 109014015; apyrase: 109010565.
- GTP => GMP. GTP + H2O <=> GMP + Diphosphate (R00426, EC 3.6.1.9). Catalysed by ectonucleotide pyrophosphatase/phosphodiesterase family member 1/3: 109009725.
- UTP => UDP. UTP + H2O <=> UDP + Orthophosphate (R00159, EC 3.6.1.5). Catalysed by apyrase: 108988782, 109014015; apyrase: 109010565.
- UTP => UMP. UTP + H2O <=> UMP + Diphosphate (R00662, EC 3.6.1.9). Catalysed by ectonucleotide pyrophosphatase/phosphodiesterase family member 1/3: 109009725.
- CTP => CMP. CTP + H2O <=> CMP + Diphosphate (R00515, EC 3.6.1.9). Catalysed by ectonucleotide pyrophosphatase/phosphodiesterase family member 1/3: 109009725.
- CTP => CDP. CTP + H2O <=> CDP + Orthophosphate (R00569, EC 3.6.1.5). Catalysed by apyrase: 108988782, 109014015; apyrase: 109010565.
- XTP => Xanthosine 5'-phosphate. XTP + H2O <=> Xanthosine 5'-phosphate + Diphosphate (R02720, EC 3.6.1.66). Catalysed by XTP/dITP diphosphohydrolase: 109005676.
- dIDP <=> dITP. ATP + dIDP <=> ADP + dITP (R03530, EC 2.7.4.6). Catalysed by nucleoside-diphosphate kinase: 108986589, 108987139, 108990044, 108993788.
- dITP => 2'-Deoxyinosine 5'-phosphate. dITP + H2O <=> 2'-Deoxyinosine 5'-phosphate + Diphosphate (R03531, EC 3.6.1.66). Catalysed by XTP/dITP diphosphohydrolase: 109005676.
- 2'-Deoxyinosine 5'-phosphate => Deoxyinosine. 2'-Deoxyinosine 5'-phosphate + H2O <=> Deoxyinosine + Orthophosphate (R12958, EC 3.1.3.5, 3.1.3.89). Catalysed by 5'/3'-nucleotidase: 108991725, 109009475, 109011733, 109018719; 5'-deoxynucleotidase: 109000716, 109003814.
- ITP => IDP. ITP + H2O <=> IDP + Orthophosphate (R00719, EC 3.6.1.5). Catalysed by apyrase: 108988782, 109014015; apyrase: 109010565.
- IDP <=> ITP. ATP + IDP <=> ADP + ITP (R00722, EC 2.7.4.6). Catalysed by nucleoside-diphosphate kinase: 108986589, 108987139, 108990044, 108993788.
- IDP => IMP. IDP + H2O <=> IMP + Orthophosphate (R00961, EC 3.6.1.5). Catalysed by apyrase: 108988782, 109014015; apyrase: 109010565.
- dAMP <=> dADP. ATP + dAMP <=> ADP + dADP (R01547, EC 2.7.4.3). Catalysed by adenylate kinase: 108983966, 108987660, 108992092, 108994402, 108999611, 109001085, 109002999, 109012837, 109014551, 109019734, 118343648; adenylate kinase: 108989602.
- dAMP => Deoxyadenosine. dAMP + H2O <=> Deoxyadenosine + Orthophosphate (R02088, EC 3.1.3.5, 3.1.3.89). Catalysed by 5'/3'-nucleotidase: 108991725, 109009475, 109011733, 109018719; 5'-deoxynucleotidase: 109000716, 109003814.

This pathway is Nucleotide metabolism - Juglans regia (English walnut).
KEGG pathway jre01232
Class: Pathway map

Modules complete in this genome:
- Adenine ribonucleotide biosynthesis, IMP => ADP,ATP (M00049)
- Guanine ribonucleotide biosynthesis, IMP => GDP,GTP (M00050)
- Pyrimidine ribonucleotide biosynthesis, UMP => UDP/UTP,CDP/CTP (M00052)
- Deoxyribonucleotide biosynthesis, ADP/GDP/CDP/UDP => dATP/dGTP/dCTP/dUTP (M00053)
- Pyrimidine deoxyribonucleotide biosynthesis, UDP => dTTP (M00938)
